model (cdalldorf/coralme): Transport, extracellular
Organism: an organism or community that the file does not name
1 reaction.
The model file names no subsystems; reactions are grouped by the subsystem or pathway that their identifiers have in BiGG, VMH, KEGG or MetaCyc, so a group may be only a fragment of its pathway.

Boundary reactions, extracellular space, closed by default: Phenylacetic acid.